AGORA2 Escherichia coli DEC8B: NAD metabolism
Organism: Escherichia coli DEC8B
22 reactions and 28 genes.

1. L-aspartate oxidase, EC 1.4.3.16
   L-aspartate + Water + O2 -> Hydrogen peroxide + Ammonium + Oxaloacetate  (cytosol)
   Genes: ECDEC8B_RS09475 or WP_001094499.1
   MetaNetX MNXR81763

2. L-aspartate oxidase, EC 1.4.3.16
   L-aspartate + Fumarate -> proton + Iminoaspartate + Succinate  (cytosol)

3. quinolinate synthase, EC 4.1.99.-
   Dihydroxyacetone phosphate + Iminoaspartate -> 2 Water + hydrogenphosphate + quinolinate(2-)  (cytosol)
   Genes: 868171.3.739.peg
   MetaNetX MNXR84092

4. Nicotinate-Nucleotide Diphosphorylase (Carboxylating), EC 2.4.2.19
   2 proton + 5-Phospho-alpha-D-ribose 1-diphosphate + quinolinate(2-) -> Carbon dioxide + Nicotinate D-ribonucleotide + Diphosphate  (cytosol)
   Genes: 868171.3.90.peg
   Rhea 12736; KEGG R03348; MetaNetX MNXR101980

5. Nicotinate-Nucleotide Adenylyltransferase, EC 2.7.7.1, 2.7.7.18
   ATP + proton + Nicotinate D-ribonucleotide -> Deamino-NAD+ + Diphosphate  (cytosol)
   Genes: 868171.3.637.peg
   Rhea 22863; KEGG R03005; MetaNetX MNXR101978

6. NAD synthase (nh3), EC 6.3.1.5, 6.3.5.1
   ATP + Deamino-NAD+ + Ammonium -> AMP + proton + Nicotinamide adenine dinucleotide + Diphosphate  (cytosol)
   Genes: 868171.3.2208.peg
   Rhea 21191; KEGG R00189; MetaNetX MNXR101897

7. NAD Synthase (Glutamine-Hydrolysing), EC 6.3.5.1
   ATP + Deamino-NAD+ + L-glutamine + Water -> AMP + L-glutamate + proton + Nicotinamide adenine dinucleotide + Diphosphate  (cytosol)
   Genes: WP_000970124.1
   Rhea 24387; KEGG R00257; MetaNetX MNXR97678

8. Deamino-NAD+ Nucleotidohydrolase, EC 3.6.1.9
   Deamino-NAD+ + Water <-> AMP + 2 proton + Nicotinate D-ribonucleotide  (cytosol)
   Genes: WP_024184060.1

9. Nicotinate-nucleotide dimethylbenzimidazole phosphoribosyltransferase, EC 2.4.2.21
   5,6-Dimethylbenzimidazole + Nicotinate D-ribonucleotide -> N1-(5-Phospho-alpha-D-ribosyl)-5,6-dimethylbenzimidazole + proton + Nicotinate  (cytosol)
   Genes: ECDEC8B_RS12665 or WP_001193804.1
   MetaNetX MNXR3837

10. NAPRTase, EC 2.4.2.11
   proton + Nicotinate + 5-Phospho-alpha-D-ribose 1-diphosphate -> Nicotinate D-ribonucleotide + Diphosphate  (cytosol)
   Genes: WP_001297200.1 or ECDEC8B_RS20130
   MetaNetX MNXR101910

11. Nicotinate D-Ribonucleotide Phosphohydrolase, EC 3.1.3.-, 3.1.3.5
   Water + Nicotinate D-ribonucleotide -> Nicotinate D-ribonucleoside + hydrogenphosphate  (cytosol)
   Genes: ECDEC8B_RS22480
   Rhea 30938; KEGG R03346; MetaNetX MNXR102027

12. nucleotide phosphatase, EC 2.4.2.1
   proton + Nicotinate + alpha-D-Ribose 1-phosphate <-> Nicotinate D-ribonucleoside + hydrogenphosphate  (cytosol)
   Genes: ECDEC8B_RS00720 or (WP_000224877.1 or WP_000084573.1)
   MetaNetX MNXR3856

13. L-aspartate oxidase, EC 1.4.3.16
   L-aspartate + O2 -> Hydrogen peroxide + proton + Iminoaspartate  (cytosol)
   Genes: 868171.3.3441.peg
   MetaNetX MNXR81767

14. NAD diphosphatase, EC 3.6.1.22, 3.6.1.9
   Water + Nicotinamide adenine dinucleotide -> AMP + 2 proton + NMN  (cytosol)
   Genes: WP_024184060.1

15. nicotinamide-nucleotide adenylyltransferase, EC 2.7.7.1, 2.7.7.18
   ATP + proton + NMN -> Nicotinamide adenine dinucleotide + Diphosphate  (cytosol)
   Genes: ECDEC8B_RS00690 or ECDEC8B_RS21730
   Rhea 21363; KEGG R00137; MetaNetX MNXR95841

16. NMN phosphatase, EC 3.1.3.2
   ADP + proton + NMN -> ATP + N-Ribosylnicotinamide  (cytosol)
   Genes: ECDEC8B_RS00690 or ECDEC8B_RS24610
   MetaNetX MNXR4644

17. Purine-Nucleoside Phosphorylase, EC 2.4.2.-, 2.4.2.1
   hydrogenphosphate + N-Ribosylnicotinamide <-> proton + Nicotinamide + alpha-D-Ribose 1-phosphate  (cytosol)
   Genes: ECDEC8B_RS00720 or (WP_000224877.1 or WP_000084573.1)
   KEGG R02294; MetaNetX MNXR103048

18. nicotinamidase, EC 3.5.1.19
   Water + Nicotinamide -> Nicotinate + Ammonium  (cytosol)
   Genes: ECDEC8B_RS14905
   MetaNetX MNXR83458

19. NAD Kinase, EC 2.7.1.23
   ATP + Nicotinamide adenine dinucleotide -> ADP + proton + Nicotinamide adenine dinucleotide phosphate  (cytosol)
   Genes: ECDEC8B_RS16315
   Rhea 18632; KEGG R00104; MetaNetX MNXR101882

20. NAD kinase (dTTP), EC 2.7.1.23
   dTTP + Nicotinamide adenine dinucleotide -> dTDP + proton + Nicotinamide adenine dinucleotide phosphate  (cytosol)
   Genes: ECDEC8B_RS16315
   MetaNetX MNXR94325

21. NADP phosphatase, EC 3.1.3.-, 3.1.3.1, 3.1.3.2
   Water + Nicotinamide adenine dinucleotide phosphate -> Nicotinamide adenine dinucleotide + hydrogenphosphate  (cytosol)
   Genes: WP_001344715.1

22. NAD(P) transhydrogenase (B-specific), EC 1.6.1.1
   Nicotinamide adenine dinucleotide + Nicotinamide adenine dinucleotide phosphate - reduced <-> Nicotinamide adenine dinucleotide - reduced + Nicotinamide adenine dinucleotide phosphate  (cytosol)
   Genes: (ECDEC8B_RS02960 or WP_001120810.1) or ECDEC8B_RS15960 or (WP_000014036.1 or ECDEC8B_RS15965)
   MetaNetX MNXR3771

Genes: ECDEC8B_RS09475, WP_001094499.1, 868171.3.3441.peg, WP_024184060.1, ECDEC8B_RS16315, WP_001344715.1, 868171.3.2208.peg, WP_000970124.1, WP_001297200.1, ECDEC8B_RS20130, ECDEC8B_RS00690, ECDEC8B_RS21730, ECDEC8B_RS24610, ECDEC8B_RS14905, 868171.3.637.peg, ECDEC8B_RS12665, WP_001193804.1, 868171.3.90.peg, ECDEC8B_RS00720, WP_000224877.1, WP_000084573.1, ECDEC8B_RS22480, 868171.3.739.peg, ECDEC8B_RS02960, WP_001120810.1, ECDEC8B_RS15960, WP_000014036.1, ECDEC8B_RS15965